One subsystem of Gut microbiome atlas model msp_0128, a genome-scale metabolic model of Butyricimonas virosa (metagenomic species pangenome msp_0128): 5 reactions.
The model file names no subsystems; reactions are grouped by the subsystem or pathway that their identifiers have in BiGG, VMH, KEGG or MetaCyc, so a group may be only a fragment of its pathway.

1. beta-D-Galactosyl-1,4-beta-D-glucosylceramide galactohydrolase, EC 3.2.1.23
   H2O + LacCer → beta D-Galactose + Glucocerebroside  (cytosol)

2. D-Glucosyl-N-acylsphingosine glucohydrolase, EC 3.2.1.45
   H2O + Glucocerebroside → D-Glucose + Ceramide  (cytosol)

3. Acylneuraminyl hydrolase, EC 3.2.1.18
   H2O + GM4 → Neu5Ac + Cerebroside  (cytosol)

4. beta-D-Galactosyl-1,4-beta-D-glucosylceramide galactohydrolase, EC 3.2.1.23
   H2O + LacCer → Galactose + Glucocerebroside  (cytosol)

5. Digalactosylceramide galactohydrolase, EC 3.2.1.22
   H2O + Digalactosylceramide → Galactose + Cerebroside  (cytosol)

Subsystem: Sphingolipid metabolism